Glycerophospholipid metabolism in Corynebacterium diphtheriae (strain ATCC 700971 / NCTC 13129 / Biotype gravis)
Subsystem of Path2Models BMID000000141181, a genome-scale metabolic model of Corynebacterium diphtheriae (strain ATCC 700971 / NCTC 13129 / Biotype gravis). It holds 10 reactions and 8 genes.
The model assigns no subsystems; reactions are grouped by the KEGG pathway of their KEGG reaction, so a group may be only a fragment of its pathway. Arrows are two-way because the pipeline did not curate directions.

- H2O + sn-glycero-3-phosphoethanolamine zwitterion <-> H(+) + ethanolamine + sn-glycerol 3-phosphate(2-) in the intracellular. sn-Glycero-3-phosphoethanolamine glycerophosphohydrolase (EC 3.1.4.2, 3.1.4.46), encoded by DIP2254.
- H(+) + NADH(2-) + glycerone phosphate <-> sn-glycerol 3-phosphate(2-) + NAD(+) in the intracellular. sn-Glycerol-3-phosphate:NAD+ 2-oxidoreductase (EC 1.1.1.261, 1.1.1.8, 1.1.1.94), encoded by DIP1130.
- H(+) + NADPH + glycerone phosphate <-> NADP(+) + sn-glycerol 3-phosphate(2-) in the intracellular. sn-Glycerol-3-phosphate:NADP+ 2-oxidoreductase (EC 1.1.1.261, 1.1.1.94), encoded by DIP1130.
- H(+) + sn-glycerol 3-phosphate(2-) + FAD <-> H(+) + FADH2 + glycerone phosphate in the intracellular. sn-Glycerol-3-phosphate:(acceptor) 2-oxidoreductase (EC 1.1.5.3, 1.1.99.5), encoded by DIP2237.
- H2O + L-alpha-glycerophosphocholine <-> H(+) + sn-glycerol 3-phosphate(2-) + choline in the intracellular. sn-Glycero-3-phosphocholine glycerophosphohydrolase (EC 3.1.4.2, 3.1.4.46), encoded by DIP2254.
- H(+) + CMP + 3-(3-sn-phosphatidyl)-sn-glycerol 1-phosphate <-> a CDP-diacylglycerol + sn-glycerol 3-phosphate(2-) in the intracellular. CDP-diacylglycerol:sn-glycerol-3-phosphate 3-phosphatidyltransferase (EC 2.7.8.5), encoded by DIP1386 or DIP1458.
- H(+) + diphosphate(3-) + a CDP-diacylglycerol <-> H(+) + a 1,2-diacylglycerol-3-phosphate + CTP(3-) in the intracellular. CTP:phosphatidate cytidyltransferase (EC 2.7.7.41), encoded by DIP1504.
- a 1,2-diacylglycerol-3-phosphate + CoA <-> 1-acyl-sn-glycerol 3-phosphate + acyl-CoA in the intracellular. acyl-CoA:1-acyl-sn-glycerol-3-phosphate 2-O-acyltransferase (EC 2.3.1.51), encoded by DIP1618.
- H(+) + CMP + a cardiolipin <-> a CDP-diacylglycerol + sn-glycerol 3-phosphate(2-) in the intracellular. CDP-diacylglycerol:phosphatidylglycerol 3-phosphatidyltransferase (EC 2.7.8.-, 2.7.8.5), encoded by DIP2048.
- alditol + a cardiolipin <-> 2 sn-glycerol 3-phosphate(2-) in the intracellular. R07390 (EC 2.7.8.-), encoded by DIP2048.

Genes: DIP1618, DIP2254, DIP1130, DIP2237, DIP1504, DIP1386, DIP1458, DIP2048